1950397.0 (lanl/friendlyNets): Pyrimidine metabolism
Organism: Bacteroidales bacterium UBA1219
46 reactions and 20 genes.
The model file names no subsystems; reactions are grouped by the subsystem or pathway that their identifiers have in BiGG, VMH, KEGG or MetaCyc, so a group may be only a fragment of its pathway.

- ATP + CMP + H+ <-> ADP + CDP in the cytosol. ATP:CMP phosphotransferase (EC 2.7.4.14, 2.7.4.25), encoded by MDA3823720.1.
- CDP + trdrd -> H2O + dCDP + trdox in the cytosol. 2'-Deoxycytidine diphosphate:oxidized-thioredoxin 2'-oxidoreductase (EC 1.17.4.1), no gene assigned.
- dCMP + ATP + H+ <-> dCDP + ADP in the cytosol. ATP:dCMP phosphotransferase (EC 2.7.4.14, 2.7.4.25), encoded by MDA3823720.1.
- dCTP + Cytidine <-> CMP + H+ + dCDP in the cytosol. dCTP:cytidine 5'-phosphotransferase (EC 2.7.1.48), encoded by MDA3821784.1.
- Uridine + dCTP <-> H+ + UMP + dCDP in the cytosol. dCTP:uridine 5'-phosphotransferase (EC 2.7.1.48), encoded by MDA3821784.1.
- dATP + Uridine <-> dADP + H+ + UMP in the cytosol. dATP:uridine 5'-phosphotransferase (EC 2.7.1.48), encoded by MDA3821784.1.
- H2O + UMP -> Phosphate + Uridine in the cytosol. Uridine 5'-monophosphate phosphohydrolase (EC 3.1.3.5), encoded by MDA3823468.1 or MDA3823972.1.
- Uridine + TTP -> H+ + UMP + dTDP in the cytosol. dTTP:uridine 5'-phosphotransferase (EC 2.7.1.48), encoded by MDA3821784.1.
- dGTP + Uridine <-> H+ + UMP + dGDP in the cytosol. dGTP:uridine 5'-phosphotransferase (EC 2.7.1.48), encoded by MDA3821784.1.
- ATP + H+ + UMP <-> ADP + UDP in the cytosol. ATP:UMP phosphotransferase (EC 2.7.4.14, 2.7.4.22, 2.7.4.4), encoded by MDA3822902.1.
- Uridine + dUTP <-> H+ + UMP + dUDP in the cytosol. dUTP:uridine 5'-phosphotransferase (EC 2.7.1.48), encoded by MDA3821784.1.
- ITP + Uridine <-> IDP + H+ + UMP in the cytosol. ITP:uridine 5'-phosphotransferase (EC 2.7.1.48), encoded by MDA3821784.1.
- dUTP + Cytidine <-> dUDP + CMP + H+ in the cytosol. dUTP:cytidine 5'-phosphotransferase (EC 2.7.1.48), encoded by MDA3821784.1.
- dGTP + Cytidine <-> CMP + H+ + dGDP in the cytosol. dGTP:cytidine 5'-phosphotransferase (EC 2.7.1.48), encoded by MDA3821784.1.
- ATP + dTDP -> ADP + TTP in the cytosol. ATP:dTDP phosphotransferase (EC 2.7.4.6), no gene assigned.
- TTP + Cytidine -> CMP + H+ + dTDP in the cytosol. dTTP:cytidine 5'-phosphotransferase (EC 2.7.1.48), encoded by MDA3821784.1.
- UTP + Uridine -> UDP + H+ + UMP in the cytosol. UTP:uridine 5'-phosphotransferase (EC 2.7.1.48), encoded by MDA3821784.1.
- GTP + Uridine -> GDP + H+ + UMP in the cytosol. GTP:uridine 5'-phosphotransferase (EC 2.7.1.48), encoded by MDA3821784.1.
- ATP + Uridine -> ADP + H+ + UMP in the cytosol. ATP:uridine 5'-phosphotransferase (EC 2.7.1.48), encoded by MDA3821784.1.
- dATP + Cytidine <-> CMP + H+ + dADP in the cytosol. dATP:cytidine 5'-phosphotransferase (EC 2.7.1.48), encoded by MDA3821784.1.
- NADPH + H+ + trdox <-> NADP + trdrd in the cytosol. NADPH:oxidized-thioredoxin oxidoreductase (EC 1.6.4.5, 1.8.1.9), encoded by MDA3821547.1.
- ATP + CDP -> ADP + CTP in the cytosol. ATP:CDP phosphotransferase (EC 2.7.4.6), no gene assigned.
- H2O + CTP + H+ -> NH3 + UTP in the cytosol. CTP aminohydrolase (EC 3.5.4.13), encoded by MDA3821865.1.
- H2O + UTP -> PPi + 2 H+ + UMP in the cytosol. Uridine triphosphate pyrophosphohydrolase (EC 3.6.1.19, 3.6.1.8), encoded by MDA3821588.1.
- H2O + ATP + L-Glutamine + UTP -> ADP + Phosphate + L-Glutamate + CTP + 2 H+ in the cytosol. UTP:L-glutamine amido-ligase (ADP-forming) (EC 6.3.4.2), encoded by MDA3824074.1.
- H2O + CTP -> PPi + CMP + 2 H+ in the cytosol. CTP diphosphohydrolase (diphosphate-forming) (EC 3.6.1.-, 3.6.1.65, 3.6.1.8), encoded by MDA3821588.1.
- ATP + NH3 + UTP -> ADP + Phosphate + CTP + 2 H+ in the cytosol. UTP:ammonia ligase(ADP-forming) (EC 6.3.4.2), encoded by MDA3824074.1.
- UTP + Cytidine -> UDP + CMP + H+ in the cytosol. UTP:cytidine 5'-phosphotransferase (EC 2.7.1.48), encoded by MDA3821784.1.
- H2O + dCMP -> Deoxycytidine + Phosphate in the cytosol. 2'-Deoxycytidine 5'-monophosphate phosphohydrolase (EC 3.1.3.-, 3.1.3.5), encoded by MDA3823468.1 or MDA3823972.1.
- Orotidylic acid + H+ -> UMP + CO2 in the cytosol. orotidine-5'-phosphate carboxy-lyase (UMP-forming) (EC 4.1.1.23), encoded by MDA3823081.1.
- H2O + H+ + dCMP -> dUMP + NH3 in the cytosol. dCMP aminohydrolase (EC 3.5.4.12), encoded by MDA3821152.1.
- H2O + dUMP -> Phosphate + Deoxyuridine in the cytosol. 2'-Deoxyuridine 5'-monophosphate phosphohydrolase (EC 3.1.3.5), encoded by MDA3823468.1 or MDA3823972.1 or MDA3823972.1.
- Phosphate + Deoxyuridine <-> Uracil + deoxyribose-1-phosphate in the cytosol. deoxyuridine:orthophosphate 2-deoxy-D-ribosyltransferase (EC 2.4.2.1, 2.4.2.23, 2.4.2.3), encoded by MDA3821671.1.
- Uracil + PRPP -> PPi + H+ + UMP in the cytosol. UMP:diphosphate phospho-alpha-D-ribosyltransferase (EC 2.4.2.9), encoded by MDA3821113.1 and MDA3823809.1.
- H2O + S-Dihydroorotate <-> N-Carbamoyl-L-aspartate + H+ in the cytosol. (S)-Dihydroorotate amidohydrolase (EC 3.5.2.3), encoded by MDA3823709.1.
- H2O + CMP -> Phosphate + Cytidine in the cytosol. Cytidine-5'-monophosphate phosphohydrolase (EC 3.1.3.5, 3.1.3.91), encoded by MDA3823972.1 or MDA3823468.1.
- GTP + Cytidine -> GDP + CMP + H+ in the cytosol. GTP:cytidine 5'-phosphotransferase (EC 2.7.1.-, 2.7.1.48), encoded by MDA3821784.1.
- ATP + Cytidine -> ADP + CMP + H+ in the cytosol. ATP:cytidine 5'-phosphotransferase (EC 2.7.1.-, 2.7.1.213, 2.7.1.48), encoded by MDA3821784.1.
- H2O + 2 ATP + L-Glutamine + H2CO3 -> 2 ADP + Phosphate + L-Glutamate + 2 H+ + Carbamoylphosphate in the cytosol. hydrogen-carbonate:L-glutamine amido-ligase (ADP-forming, carbamate-phosphorylating) (EC 6.3.5.5), encoded by (MDA3821499.1 or MDA3823708.1) and MDA3824177.1.
- L-Aspartate + Carbamoylphosphate -> Phosphate + H+ + N-Carbamoyl-L-aspartate in the cytosol. Carbamoyl-phosphate:L-aspartate carbamoyltransferase (EC 2.1.3.2), encoded by MDA3821112.1.
- H2O + H+ + dCTP -> NH3 + dUTP in the cytosol. dCTP aminohydrolase (EC 3.5.4.13), encoded by MDA3821865.1.
- H2O + dUTP -> PPi + 2 H+ + dUMP in the cytosol. dUTP nucleotidohydrolase (EC 3.6.1.19, 3.6.1.23), encoded by MDA3822974.1.
- ATP + UDP -> ADP + UTP in the cytosol. ATP:UDP phosphotransferase (EC 2.7.4.6), no gene assigned.
- dTMP + H2O -> Phosphate + Thymidine in the cytosol. Thymidylate 5'-phosphohydrolase (EC 3.1.3.35, 3.1.3.5), encoded by MDA3823972.1 or MDA3823468.1.
- ATP + Thymidine -> ADP + H+ + dTMP in the cytosol. ATP:thymidine 5'-phosphotransferase (EC 2.7.1.21), no gene assigned.
- ATP + H+ + dTMP -> ADP + dTDP in the cytosol. ATP:dTMP phosphotransferase (EC 2.7.4.12, 2.7.4.13, 2.7.4.9), no gene assigned.

Genes: MDA3823720.1, MDA3821784.1, MDA3823468.1, MDA3823972.1, MDA3823081.1, MDA3821152.1, MDA3823709.1, MDA3821588.1, MDA3821113.1, MDA3823809.1, MDA3824074.1, MDA3821112.1, MDA3821865.1, MDA3821499.1, MDA3823708.1, MDA3824177.1, MDA3822902.1, MDA3821671.1, MDA3822974.1, MDA3821547.1